m9-EX_sbt__D_e:10.0-EX_arg__L_e:10.0Context_Model (extrevaro/e-merlin): Glycolysis / Gluconeogenesis
Organism: Escherichia coli str. K-12 substr. MG1655
16 reactions and 25 genes.
The model file names no subsystems; reactions are grouped by the subsystem or pathway that their identifiers have in BiGG, VMH, KEGG or MetaCyc, so a group may be only a fragment of its pathway.

reaction | equation | compartment | EC | gene rule | PMID
ENO: Enolase | D-Glycerate 2-phosphate <=> H2O + Phosphoenolpyruvate | cytosol | 4.2.1.11 | eno [b2779] | -
PYK: Pyruvate kinase | ADP C10H12N5O10P2 + H+ + Phosphoenolpyruvate => ATP C10H12N5O13P3 + Pyruvate | cytosol | 2.7.1.40 | pykF [b1676] or pykA [b1854] | -
PPS: Phosphoenolpyruvate synthase | ATP C10H12N5O13P3 + H2O + Pyruvate => AMP C10H12N5O7P + 2 H+ + Phosphoenolpyruvate + Phosphate | cytosol | 2.7.9.2 | ppsA [b1702] | -
G1PPpp: Glucose-1-phosphatase | H2O + D-Glucose 1-phosphate => D-Glucose + Phosphate | periplasm | 3.1.3.10 | agp [b1002] | -
GLGC: Glucose-1-phosphate adenylyltransferase | ATP C10H12N5O13P3 + D-Glucose 1-phosphate + H+ => ADPglucose C16H23N5O15P2 + Diphosphate | cytosol | 2.7.7.27 | glgC [b3430] | -
GLCS1: Glycogen synthase (ADPGlc) | ADPglucose C16H23N5O15P2 => ADP C10H12N5O10P2 + Glycogen C6H10O5 + H+ | cytosol | 2.4.1.21 | glgA [b3429] | -
HEX1: Hexokinase (D-glucose:ATP) | ATP C10H12N5O13P3 + D-Glucose => ADP C10H12N5O10P2 + D-Glucose 6-phosphate + H+ | cytosol | 2.7.1.1, 2.7.1.2 | glk [b2388] | -
PGI: Glucose-6-phosphate isomerase | D-Glucose 6-phosphate <=> D-Fructose 6-phosphate | cytosol | 5.3.1.9 | pgi [b4025] | -
F6PA: Fructose 6-phosphate aldolase | D-Fructose 6-phosphate <=> Glyceraldehyde 3-phosphate + Dihydroxyacetone | cytosol | 4.1.2 | fsaA [b0825] or fsaB [b3946] | -
FBA: Fructose-bisphosphate aldolase | D-Fructose 1,6-bisphosphate <=> Glyceraldehyde 3-phosphate + Dihydroxyacetone phosphate | cytosol | 4.1.2.13 | ydjI [b1773] or fbaB [b2097] or fbaA [b2925] | -
TPI: Triose-phosphate isomerase | Dihydroxyacetone phosphate <=> Glyceraldehyde 3-phosphate | cytosol | 5.3.1.1 | tpiA [b3919] | -
GAPD: Glyceraldehyde-3-phosphate dehydrogenase | Glyceraldehyde 3-phosphate + NAD+ + Phosphate <=> 3-Phospho-D-glyceroyl phosphate + H+ + NADH | cytosol | 1.2.1.12, 1.2.1.59 | gapA [b1779] | -
PGK: Phosphoglycerate kinase | 3-Phospho-D-glycerate + ATP C10H12N5O13P3 <=> 3-Phospho-D-glyceroyl phosphate + ADP C10H12N5O10P2 | cytosol | 2.7.2.3 | pgk [b2926] | -
PFK: Phosphofructokinase | D-Fructose 6-phosphate + ATP C10H12N5O13P3 => ADP C10H12N5O10P2 + D-Fructose 1,6-bisphosphate + H+ | cytosol | 2.7.1.11 | pfkB [b1723] or pfkA [b3916] | -
FBP: Fructose-bisphosphatase | D-Fructose 1,6-bisphosphate + H2O => D-Fructose 6-phosphate + Phosphate | cytosol | 3.1.3.11 | yggF [b2930] or glpX [b3925] or fbp [b4232] | -
PGM: Phosphoglycerate mutase | D-Glycerate 2-phosphate <=> 3-Phospho-D-glycerate | cytosol | 5.4.2.1, 5.4.2.11, 5.4.2.12 | gpmA [b0755] or gpmM [b3612] or ytjC [b4395] | -

Genes: eno, fsaA, fsaB, agp, ydjI, fbaB, fbaA, yggF, glpX, fbp, glgA, glgC, gapA, glk, pgi, pgk, gpmA, gpmM, ytjC, pfkB, pfkA, ppsA, pykF, pykA, tpiA